AGORA2 Salmonella enterica subsp enterica serovar Gallinarum str 9: Tryptophan metabolism
Organism: Salmonella enterica subsp enterica serovar Gallinarum str 9
9 reactions and 11 genes.

1. Acetyl Coenzyme A C-Acetyltransferase, EC 2.3.1.9
   2 Acetyl-CoA <=> Acetoacetyl-CoA + CoA  (cytosol)
   Genes: SG9_RS23315 or (SG9_RS23315 or SG9_RS20675)

2. anthranilate synthase, EC 4.1.3.27
   chorismate + L-glutamine => anthranilate + L-glutamate + H+ + Pyruvate  (cytosol)
   Genes: 909947.3.1497_2_5.peg or 909947.3.1498_1.peg

3. anthranilate phosphoribosyltransferase, EC 2.4.2.18
   anthranilate + 5-Phospho-alpha-D-ribose 1-diphosphate => Diphosphate + N-(5-Phospho-D-ribosyl)anthranilate  (cytosol)
   Genes: 909947.3.1497_2_5.peg

4. phosphoribosylanthranilate isomerase, EC 5.3.1.24
   N-(5-Phospho-D-ribosyl)anthranilate <=> 1-(2-Carboxyphenylamino)-1-deoxy-D-ribulose 5-phosphate  (cytosol)
   Genes: 909947.3.1496_9_6.peg

5. indole-3-glycerol-phosphate synthase, EC 4.1.1.48
   1-(2-Carboxyphenylamino)-1-deoxy-D-ribulose 5-phosphate + H+ => C-(3-Indolyl)-glycerol 3-phosphate + CO2 + H2O  (cytosol)
   Genes: 909947.3.1496_9_6.peg

6. tryptophan synthase (indoleglycerol phosphate), EC 4.2.1.20
   C-(3-Indolyl)-glycerol 3-phosphate + L-serine => Glyceraldehyde 3-phosphate + H2O + L-tryptophan  (cytosol)
   Genes: 909947.3.1494_10.peg or 909947.3.1495_11.peg

7. (1S,2R)-1-C-(indol-3-yl)glycerol 3-phosphate, EC 4.2.1.20
   C-(3-Indolyl)-glycerol 3-phosphate <=> Glyceraldehyde 3-phosphate + Indole  (cytosol)
   Genes: SG9_RS13790 and SG9_RS13795

8. tryptophan synthase (indole), EC 4.2.1.122, 4.2.1.20
   Indole + L-serine => H2O + L-tryptophan  (cytosol)
   Genes: SG9_RS13795 and SG9_RS13790

9. anthranilate synthase 2, EC 4.1.3.27
   chorismate + Ammonium => anthranilate + H2O + H+ + Pyruvate  (cytosol)
   Genes: SG9_RS13810 and SG9_RS13805